One subsystem of AGORA2 Escherichia coli KTE70, a genome-scale metabolic model of Escherichia coli KTE70, version 2.01: 3 reactions and 2 genes.

- 3-Hydroxy-OPC4-CoA + NAD+ ⇌ 3-Oxo-OPC4-CoA + H+ + NADH in the cytosol. 3-Hydroxy-OPC4-CoA :NAD+ Oxidoreductase, encoded by A1UC_RS15360 or A1UC_RS07375.
- 3-Hydroxy-OPC6-CoA + NAD+ ⇌ 3-Oxo-OPC6-CoA + H+ + NADH in the cytosol. 3-Hydroxy-OPC6-CoA:NAD+ Oxidoreductase, encoded by A1UC_RS07375 or A1UC_RS15360.
- 3-Hydroxy-OPC8-CoA + NAD+ ⇌ 3-Oxo-OPC8-CoA + H+ + NADH in the cytosol. 3-Hydroxy-OPC8-CoA:NAD+ Oxidoreductase, encoded by A1UC_RS15360 or A1UC_RS07375.

Genes: A1UC_RS15360, A1UC_RS07375

Subsystem: Fatty acid biosynthesis